# Cardiolipin Biosynthesis CL(10:0/18:0/24:0/a-25:0) (SMP0178673, PW180365)

Organism: Homo sapiens
Category: Metabolic

## Description
Cardiolipin (CL) is an important component of the inner mitochondrial membrane where it constitutes about 20% of the total lipid composition. It is essential for the optimal function of numerous enzymes that are involved in mitochondrial energy metabolism (Wikipedia). Cardiolipin biosynthesis occurs mainly in the mitochondria, but there also exists an alternative synthesis route for CDP-diacylglycerol that takes place in the endoplasmic reticulum. This second route may supplement this pathway. All membrane-localized enzymes are coloured dark green in the image. First, dihydroxyacetone phosphate (or glycerone phosphate) from glycolysis is used by the cytosolic enzyme glycerol-3-phosphate dehydrogenase [NAD(+)] to synthesize sn-glycerol 3-phosphate. Second, the mitochondrial outer membrane enzyme glycerol-3-phosphate acyltransferase esterifies an acyl-group to the sn-1 position of sn-glycerol 3-phosphate to form 1-acyl-sn-glycerol 3-phosphate (lysophosphatidic acid or LPA). Third, the enzyme 1-acyl-sn-glycerol-3-phosphate acyltransferase converts LPA into phosphatidic acid (PA or 1,2-diacyl-sn-glycerol 3-phosphate) by esterifying an acyl-group to the sn-2 position of the glycerol backbone. PA is then transferred to the inner mitochondrial membrane to continue cardiolipin synthesis. Fourth, magnesium-dependent phosphatidate cytidylyltransferase catalyzes the conversion of PA into CDP-diacylglycerol. Fifth, CDP-diacylglycerol--glycerol-3-phosphate 3-phosphatidyltransferase synthesizes phosphatidylglycerophosphate (PGP). Sixth, phosphatidylglycerophosphatase and protein-tyrosine phosphatase dephosphorylates PGP to form phosphatidylglycerol (PG). Last, cardiolipin synthase catalyzes the synthesis of cardiolipin by transferring a phosphatidyl group from a second CDP-diacylglycerol to PG. It requires a divalent metal cation cofactor.

## References
PMID 16678169, PMID 21173190, PMID 22409430, PMID 16460752, PMID 24549054, PMID 7772607, PMID 14702039, PMID 17974005